Valine, leucine and isoleucine degradation - Rhodopseudomonas palustris BisA53
KEGG pathway rpe00280
Organism: Rhodopseudomonas palustris BisA53 (Prokaryotes > Bacteria > Alphaproteobacteria > Rhodopseudomonas)
The steps and any description are KEGG's general ones. This genome's genes are matched to them by orthology.
Class: Metabolism > Amino acid metabolism

Propanoyl-CoA metabolism, propanoyl-CoA => succinyl-CoA (module M00741, complete in this genome):
(1) Propanoyl-CoA => (S)-Methylmalonyl-CoA. ATP + Propanoyl-CoA + HCO3- <=> ADP + Orthophosphate + (S)-Methylmalonyl-CoA (R01859, EC 6.4.1.3). Catalysed by propionyl-CoA carboxylase alpha subunit: RPE_3439; propionyl-CoA carboxylase beta subunit: RPE_3541.
(2) (S)-Methylmalonyl-CoA <=> (R)-Methylmalonyl-CoA. (R)-Methylmalonyl-CoA <=> (S)-Methylmalonyl-CoA (R02765, EC 5.1.99.1). Catalysed by methylmalonyl-CoA/ethylmalonyl-CoA epimerase: RPE_2539.
(3) (R)-Methylmalonyl-CoA <=> Succinyl-CoA (R00833, EC 5.4.99.2). Catalysed by methylmalonyl-CoA mutase: RPE_1852, RPE_1854; methylmalonyl-CoA mutase, N-terminal domain: RPE_3224; methylmalonyl-CoA mutase, C-terminal domain: RPE_3223.

Leucine degradation, leucine => acetoacetate + acetyl-CoA (module M00036, partly present):
(1) L-Leucine <=> 4-Methyl-2-oxopentanoate. L-Leucine + 2-Oxoglutarate <=> 4-Methyl-2-oxopentanoate + L-Glutamate (R01090, EC 2.6.1.42). Catalysed by branched-chain amino acid aminotransferase: RPE_1423.
(2) 4-Methyl-2-oxopentanoate + Enzyme N6-(lipoyl)lysine => [Dihydrolipoyllysine-residue (2-methylpropanoyl)transferase] S-(3-methylbutanoyl)dihydrolipoyllysine. Reaction R07601 then R07602. No gene is listed for this step.
(3) [Dihydrolipoyllysine-residue (2-methylpropanoyl)transferase] S-(3-methylbutanoyl)dihydrolipoyllysine => 3-Methylbutanoyl-CoA + Enzyme N6-(dihydrolipoyl)lysine. Reaction R04097. No gene is listed for this step.
(4) Enzyme N6-(dihydrolipoyl)lysine => Enzyme N6-(lipoyl)lysine. Enzyme N6-(dihydrolipoyl)lysine + NAD+ <=> Enzyme N6-(lipoyl)lysine + NADH + H+ (R07618, EC 1.8.1.4). Catalysed by dihydrolipoyl dehydrogenase: RPE_0290, RPE_2618.
(5) From the product of step 3: 3-Methylbutanoyl-CoA => 3-Methylcrotonyl-CoA. 3-Methylbutanoyl-CoA + FAD <=> 3-Methylcrotonyl-CoA + FADH2 (R04095, EC 1.3.8.4, 1.3.8.7). Catalysed by acyl-CoA dehydrogenase: RPE_0073, RPE_0119, RPE_0889, RPE_2248, RPE_3619, RPE_4126, RPE_4308; isovaleryl-CoA dehydrogenase: RPE_4310.
(6) 3-Methylcrotonyl-CoA => 3-Methylglutaconyl-CoA. ATP + 3-Methylcrotonyl-CoA + HCO3- <=> ADP + Orthophosphate + 3-Methylglutaconyl-CoA (R04138, EC 6.4.1.4). Catalysed by 3-methylcrotonyl-CoA carboxylase alpha subunit: RPE_2911; 3-methylcrotonyl-CoA carboxylase beta subunit: RPE_2912.
(7) 3-Methylglutaconyl-CoA <=> (S)-3-Hydroxy-3-methylglutaryl-CoA. Reaction R02085. No gene is listed for this step.
(8) (S)-3-Hydroxy-3-methylglutaryl-CoA => Acetoacetate. (S)-3-Hydroxy-3-methylglutaryl-CoA <=> Acetyl-CoA + Acetoacetate (R01360, EC 4.1.3.4). Catalysed by hydroxymethylglutaryl-CoA lyase: RPE_2910.

Further reactions:
* (S)-2-Methylbutanoyl-CoA => 2-Methylbut-2-enoyl-CoA. (S)-2-Methylbutanoyl-CoA + Acceptor <=> 2-Methylbut-2-enoyl-CoA + Reduced acceptor (R03172, EC 1.3.8.7). Catalysed by acyl-CoA dehydrogenase: RPE_0073, RPE_0119, RPE_0889, RPE_2248, RPE_3619, RPE_4126, RPE_4308.
* 2-Methylbut-2-enoyl-CoA => (2S,3S)-3-Hydroxy-2-methylbutanoyl-CoA. (2S,3S)-3-Hydroxy-2-methylbutanoyl-CoA <=> 2-Methylbut-2-enoyl-CoA + H2O (R04204, EC 4.2.1.17). Catalysed by enoyl-CoA hydratase: RPE_1836; 3-hydroxyacyl-CoA dehydrogenase / enoyl-CoA hydratase / 3-hydroxybutyryl-CoA epimerase: RPE_0674.
* (2S,3S)-3-Hydroxy-2-methylbutanoyl-CoA <=> 2-Methylacetoacetyl-CoA. (2S,3S)-3-Hydroxy-2-methylbutanoyl-CoA + NAD+ <=> 2-Methylacetoacetyl-CoA + NADH + H+ (R04203, EC 1.1.1.35). Catalysed by 3-hydroxyacyl-CoA dehydrogenase / enoyl-CoA hydratase / 3-hydroxybutyryl-CoA epimerase: RPE_0674.
* 2-Methylacetoacetyl-CoA => Propanoyl-CoA + Acetyl-CoA. Propanoyl-CoA + Acetyl-CoA <=> CoA + 2-Methylacetoacetyl-CoA (R00927, EC 2.3.1.16). Catalysed by acetyl-CoA acyltransferase: RPE_3778, RPE_3827.
* Acetyl-CoA <=> Acetoacetyl-CoA. 2 Acetyl-CoA <=> CoA + Acetoacetyl-CoA (R00238, EC 2.3.1.16, 2.3.1.9). Catalysed by acetyl-CoA C-acetyltransferase: RPE_0168, RPE_0673, RPE_1701, RPE_2372, RPE_4198; acetyl-CoA acyltransferase: RPE_3778, RPE_3827.
* 2-Methylpropanoyl-CoA => 2-Methylprop-2-enoyl-CoA. 2-Methylpropanoyl-CoA + Acceptor <=> 2-Methylprop-2-enoyl-CoA + Reduced acceptor (R02661, EC 1.3.8.7). Catalysed by acyl-CoA dehydrogenase: RPE_0073, RPE_0119, RPE_0889, RPE_2248, RPE_3619, RPE_4126, RPE_4308.
* 2-Methylprop-2-enoyl-CoA => (S)-3-Hydroxyisobutyryl-CoA. 2-Methylprop-2-enoyl-CoA + H2O <=> (S)-3-Hydroxyisobutyryl-CoA (R04224, EC 4.2.1.17). Catalysed by enoyl-CoA hydratase: RPE_1836; 3-hydroxyacyl-CoA dehydrogenase / enoyl-CoA hydratase / 3-hydroxybutyryl-CoA epimerase: RPE_0674.
* (S)-3-Hydroxyisobutyrate <=> (S)-Methylmalonate semialdehyde. (S)-3-Hydroxyisobutyrate + NAD+ <=> (S)-Methylmalonate semialdehyde + NADH + H+ (R05066, EC 1.1.1.31). Catalysed by 3-hydroxyisobutyrate dehydrogenase: RPE_2387.
* (S)-Methylmalonate semialdehyde => Methylmalonate. (S)-Methylmalonate semialdehyde + NAD+ + H2O <=> Methylmalonate + NADH + H+ (R03869, EC 1.2.1.3). Catalysed by aldehyde dehydrogenase (NAD+): RPE_2260.
* Methylmalonate => (R)-Methylmalonyl-CoA. Methylmalonate + CoA + ATP <=> (R)-Methylmalonyl-CoA + AMP + Diphosphate (R03383, EC 6.2.1.-). Catalysed by malonyl-CoA/methylmalonyl-CoA synthetase: RPE_0473.
* 3-Methylcrotonyl-CoA <=> 3-Hydroxyisovaleryl-CoA. 3-Hydroxyisovaleryl-CoA <=> 3-Methylcrotonyl-CoA + H2O (R04137, EC 4.2.1.17). Catalysed by enoyl-CoA hydratase: RPE_1836; 3-hydroxyacyl-CoA dehydrogenase / enoyl-CoA hydratase / 3-hydroxybutyryl-CoA epimerase: RPE_0674.
* Acetoacetate <=> Acetoacetyl-CoA. Succinyl-CoA + Acetoacetate <=> Succinate + Acetoacetyl-CoA (R00410, EC 2.8.3.5). Catalysed by 3-oxoacid CoA-transferase subunit A: RPE_4078; 3-oxoacid CoA-transferase subunit B: RPE_4077.
* L-Valine <=> 3-Methyl-2-oxobutanoic acid. L-Valine + 2-Oxoglutarate <=> 3-Methyl-2-oxobutanoic acid + L-Glutamate (R01214, EC 2.6.1.42). Catalysed by branched-chain amino acid aminotransferase: RPE_1423.
* 2-Methyl-3-oxopropanoate => Propanoyl-CoA. 2-Methyl-3-oxopropanoate + CoA + NAD+ <=> Propanoyl-CoA + CO2 + NADH + H+ (R00922, EC 1.2.1.27). Catalysed by malonate-semialdehyde dehydrogenase (acetylating) / methylmalonate-semialdehyde dehydrogenase: RPE_2382.
* L-Isoleucine <=> (S)-3-Methyl-2-oxopentanoic acid. L-Isoleucine + 2-Oxoglutarate <=> (S)-3-Methyl-2-oxopentanoic acid + L-Glutamate (R02199, EC 2.6.1.42). Catalysed by branched-chain amino acid aminotransferase: RPE_1423.
* L-3-Aminoisobutanoate <=> (S)-Methylmalonate semialdehyde. L-Alanine + (S)-Methylmalonate semialdehyde <=> Pyruvate + L-3-Aminoisobutanoate (R04187, EC 2.6.1.18). Catalysed by beta-alanine--pyruvate transaminase: RPE_0915.

Modules complete in this genome:
* Propanoyl-CoA metabolism, propanoyl-CoA => succinyl-CoA (M00741)
